SRR9206443.asm1 (Gibbons-Lab/2021_microbiome_course_data): Glycine, serine and threonine metabolism
Organism: an organism or community that the file does not name
6 reactions and 9 genes.
The model file names no subsystems; reactions are grouped by the subsystem or pathway that their identifiers have in BiGG, VMH, KEGG or MetaCyc, so a group may be only a fragment of its pathway.

- Choline + NADP+ → Betaine aldehyde + H+ + NADPH in the cytosol. CHOLD3, encoded by k141_12_68.
- Glycine + H+ + Lipoylprotein S2X → S Aminomethyldihydrolipoylprotein CH6NS2X + CO2 in the cytosol. Glycine-cleavage complex (EC 1.4.4.2), encoded by k141_20_51 or (k141_20_51 and k141_3_19) or (k141_11_4 and k141_20_51 and k141_50_20).
- 2-Oxobutanoate + CoA + NAD+ → CO2 + NADH + Propanoyl-CoA in the cytosol. 2-Oxobutanoate dehydrogenase, cytosolic, encoded by (k141_107_37 and k141_118_31) or (k141_107_37 and k141_50_20).
- L-Serine → 2-aminoprop-2-enoate + H2O + H+ in the cytosol. SERDA, encoded by k141_131_20.
- 2-aminoprop-2-enoate + H2O + H+ → Ammonium + Pyruvate in the cytosol. APDH, no gene assigned.
- L-Serine ⇌ D-Serine in the cytosol. Serine racemase (EC 5.1.1.10, 5.1.1.18), encoded by k141_176_40.